Skeletal Muscle ['T1(81384)'] (ACabbia/tissueModels-distance): Citric Acid Cycle
Organism: an organism or community that the file does not name
16 reactions and 24 genes.
The model file names no subsystems; reactions are grouped by the subsystem or pathway that their identifiers have in BiGG, VMH, KEGG or MetaCyc, so a group may be only a fragment of its pathway.

1. ATP-Citrate lyase (ACITL), EC 2.3.3.8, 4.1.3.6
   ATP(4-) + citrate(3-) + coenzyme A(4-) → acetyl-CoA(4-) + ADP(3-) + oxaloacetate(2-) + phosphate  (cytoplasm)
   Genes: HGNC:115

2. malate dehydrogenase (MDH), EC 1.1.1.299, 1.1.1.37
   (S)-malate(2-) + NAD(1-) ⇌ H+ + NADH(2-) + oxaloacetate(2-)  (cytoplasm)
   Genes: HGNC:17836 or HGNC:6970

3. aconitase (ACONT), EC 4.2.1.3
   citrate(3-) ⇌ isocitrate(3-)  (cytoplasm)
   Genes: HGNC:117 or HGNC:6115

4. isocitrate dehydrogenase (NADP) (ICDHy)
   isocitrate(3-) + NADP(3-) → 2-oxoglutarate(2-) + CO2 + NADPH(4-)  (cytoplasm)
   Genes: HGNC:5382

5. Citrate lyase (CITL), EC 4.1.3.6
   citrate(3-) → acetate + oxaloacetate(2-)  (cytoplasm)

6. fumarase (FUM), EC 4.2.1.2
   fumarate(2-) + H2O ⇌ (S)-malate(2-)  (cytoplasm)
   Genes: HGNC:3700

7. Isocitrate dehydrogenase (NADP+) (ICDHyp), EC 1.1.1.42
   isocitrate(3-) + NADP(3-) → 2-oxoglutarate(2-) + CO2 + NADPH(4-)  (peroxisome)
   Genes: HGNC:5382

8. succinate dehydrogenase (SUCD1m), EC 1.3.5.1
   FAD + succinate(2-) ⇌ FADH2(2-) + fumarate(2-)  (mitochondrion)
   Genes: HGNC:10680 and HGNC:10681 and HGNC:10682 and HGNC:10683

9. fumarase, mitochondrial (FUMm), EC 4.2.1.2
   fumarate(2-) + H2O ⇌ (S)-malate(2-)  (mitochondrion)
   Genes: HGNC:3700

10. malate dehydrogenase, mitochondrial (MDHm), EC 1.1.1.299, 1.1.1.37
   (S)-malate(2-) + NAD(1-) ⇌ H+ + NADH(2-) + oxaloacetate(2-)  (mitochondrion)
   Genes: HGNC:6970 or HGNC:6971

11. citrate synthase (CSm), EC 2.3.3.1, 2.3.3.16, 2.3.3.3
   acetyl-CoA(4-) + H2O + oxaloacetate(2-) → citrate(3-) + coenzyme A(4-) + H+  (mitochondrion)
   Genes: HGNC:2422

12. Aconitate hydratase (ACONTm), EC 4.2.1.3
   citrate(3-) ⇌ isocitrate(3-)  (mitochondrion)
   Genes: HGNC:117 or HGNC:118

13. Isocitrate dehydrogenase (NAD+) (ICDHxm), EC 1.1.1.286, 1.1.1.41
   isocitrate(3-) + NAD(1-) → 2-oxoglutarate(2-) + CO2 + NADH(2-)  (mitochondrion)
   Genes: HGNC:5384 and HGNC:5385 and HGNC:5386

14. 2-oxoglutarate dehydrogenase (AKGDm), EC 1.2.1.52, 1.2.4.2, 1.8.1.4
   2-oxoglutarate(2-) + coenzyme A(4-) + NAD(1-) → CO2 + NADH(2-) + succinyl-CoA(5-)  (mitochondrion)
   Genes: HGNC:21350 and HGNC:2898 and HGNC:2911 and HGNC:8124

15. Succinate--CoA ligase (GDP-forming) (SUCOAS1m), EC 6.2.1.4
   coenzyme A(4-) + GTP(4-) + succinate(2-) ⇌ GDP(3-) + phosphate + succinyl-CoA(5-)  (mitochondrion)
   Genes: HGNC:11449 and HGNC:11450

16. Succinate--CoA ligase (ADP-forming) (SUCOASm), EC 6.2.1.5
   ATP(4-) + coenzyme A(4-) + succinate(2-) ⇌ ADP(3-) + phosphate + succinyl-CoA(5-)  (mitochondrion)
   Genes: HGNC:11448 and HGNC:11449